AGORA2 Moraxella catarrhalis O35E: Respiration
Organism: Moraxella catarrhalis O35E
14 reactions and 10 genes.
Reactions are grouped by the subsystem they have in other AGORA2 strains.

- ADP [cytoplasm] + 4 H+ [periplasm] + phosphate [cytoplasm] → ATP [cytoplasm] + H2O [cytoplasm] + 3 H+ [cytoplasm]. ATP synthase (four protons for one ATP), periplasmatic, no gene assigned.
- 2 Ferrocytochrome C + 2 H+ + 0.5 O2 → 2 Ferricytochrome c + H2O in the cytoplasm. cytochrome-c oxidase (2 protons) (EC 1.9.3.1), encoded by EA1_RS05855 or EA1_RS05860 or EA1_RS05865 or EA1_RS05870. MetaNetX MNXR68605.
- 4 H+ [cytoplasm] + Menaquinol 8 [cytoplasm] + 0.5 O2 [cytoplasm] → H2O [cytoplasm] + 4 H+ [periplasm] + Menaquinone 8 [cytoplasm]. Cytochrome oxidase, proton pump (Menaquinol), periplasmatic, no gene assigned.
- 2 H+ [cytoplasm] + Menaquinol 8 [cytoplasm] + 0.5 O2 [cytoplasm] → H2O [cytoplasm] + 2 H+ [periplasm] + Menaquinone 8 [cytoplasm]. cytochrome oxidase bd (menaquinol-8: 2 protons), periplasmatic, no gene assigned.
- 2 H+ [cytoplasm] + 0.5 O2 [cytoplasm] + Ubiquinol-8 [cytoplasm] → H2O [cytoplasm] + 2 H+ [periplasm] + Ubiquinone-8 [cytoplasm]. cytochrome oxidase bd (ubiquinol-8: 2 protons), periplasmatic, no gene assigned.
- H+ + NADH + Riboflavin → NAD+ + Reduced riboflavin in the cytoplasm. flavin reductase (NAD) (EC 1.5.1.36, 1.5.1.41), encoded by EA1_RS04635. MetaNetX MNXR82867.
- Reduced ferredoxin + NADP+ ⇌ Oxidized ferredoxin + H+ + NADPH in the cytoplasm. ferredoxin oxidoreductase (EC 1.18.1.2), encoded by DQN50_RS02235 or EA1_RS02205 or EA1_RS03280 or WP_003656520.1. MetaNetX MNXR2293.
- Hydrogen [cytoplasm] + 2 H+ [cytoplasm] + Ubiquinone-8 [cytoplasm] → 2 H+ [periplasm] + Ubiquinol-8 [cytoplasm]. hydrogenase (ubiquinone-8: 2 protons), periplasmatic, no gene assigned.
- 4.5 H+ [cytoplasm] + NADH [cytoplasm] + Ubiquinone-8 [cytoplasm] → 3.5 H+ [periplasm] + NAD+ [cytoplasm] + Ubiquinol-8 [cytoplasm]. NADH dehydrogenase (ubiquinone-8 & 3.5 protons), periplasmatic, no gene assigned.
- 2 H+ [periplasm] + Menaquinol 8 [cytoplasm] + 2 Nitrite [periplasm] → 2 H2O [periplasm] + Menaquinone 8 [cytoplasm] + 2 Nitric oxide [periplasm]. NO-forming nitrite reductase, copper containing (Menaquinol), periplasmatic, no gene assigned.
- 2 H+ [periplasm] + 2 Nitrite [periplasm] + Ubiquinol-8 [cytoplasm] → 2 H2O [periplasm] + 2 Nitric oxide [periplasm] + Ubiquinone-8 [cytoplasm]. NO-forming nitrite reductase, copper containing (Ubiquinol), periplasmatic, no gene assigned.
- 2 H+ [cytoplasm] + Nitrate [cytoplasm] + Ubiquinol-8 [cytoplasm] → H2O [cytoplasm] + 2 H+ [periplasm] + Nitrite [cytoplasm] + Ubiquinone-8 [cytoplasm]. Nitrate reductase (Ubiquinol-8), periplasmatic, no gene assigned.
- 2 H+ [cytoplasm] + Menaquinol 8 [cytoplasm] + Nitrate [cytoplasm] → H2O [cytoplasm] + 2 H+ [periplasm] + Menaquinone 8 [cytoplasm] + Nitrite [cytoplasm]. Nitrate reductase (Menaquinol-8), periplasmatic, no gene assigned.
- Glycerol 3-phosphate + Chinone ⇌ Dihydroxyacetone phosphate + Hydroquinone in the cytoplasm. sn-glycerol 3-phosphate:quinone oxidoreductase, encoded by DQN50_RS04070.